Porphyrin and chlorophyll metabolism in Dorea sp. CAG:105
Subsystem of 1262872.0 (lanl/friendlyNets), a genome-scale metabolic model of Dorea sp. CAG:105. It holds 18 reactions and 5 genes.
The model file names no subsystems; reactions are grouped by the subsystem or pathway that their identifiers have in BiGG, VMH, KEGG or MetaCyc, so a group may be only a fragment of its pathway.

1. ATP:cob(I)yrinic acid-a,c-diamide Cobeta-adenosyltransferase (rxn03535_c0), EC 2.5.1.17
   Cob(I)yrinate diamide + ATP + H+ -> Triphosphate + Adenosyl cobyrinate diamide  (cytosol)
   Genes: CCX73144.1

2. ATP:cobinamide Cobeta-adenosyltransferase (rxn05029_c0), EC 2.5.1.17
   Cobinamide + ATP + H+ -> Triphosphate + Adenosyl cobinamide  (cytosol)
   Genes: CCX73144.1

3. Adenosyl cobinamide kinase (rxn03536_c0), EC 2.7.1.156
   Adenosyl cobinamide + ATP -> Adenosyl cobinamide phosphate + ADP + H+  (cytosol)
   Genes: CCX73198.1

4. Adenosyl cobinamide phosphate guanyltransferase (rxn03537_c0), EC 2.7.7.62
   GTP + Adenosyl cobinamide phosphate -> Adenosylcobinamide-GDP + PPi + H+  (cytosol)
   Genes: CCX73198.1

5. Adenosylcobalamin 5'-phosphate synthase (rxn03538_c0), EC 2.7.8.26
   alpha-Ribazole + Adenosylcobinamide-GDP <-> Calomide + H+ + GMP  (cytosol)
   Genes: CCX73194.1

6. rxn04413 (rxn04413_c0), EC 2.7.1.156
   GTP + Adenosyl cobinamide -> GDP + H+ + Adenosyl cobinamide phosphate  (cytosol)
   Genes: CCX73198.1

7. ATP:cob(I)alamin Co-beta-adenosyltransferase (rxn01084_c0), EC 2.5.1.17
   Cbl + ATP -> Calomide + Triphosphate  (cytosol)
   Genes: CCX73144.1

8. Nicotinate-nucleotide:dimethylbenzimidazole phospho-D-ribosyltransferase (rxn02897_c0), EC 2.4.2.21
   Dimethylbenzimidazole + Nicotinate ribonucleotide <-> alpha-Ribazole 5'-phosphate + H+ + Niacin  (cytosol)
   Genes: CCX73199.1

9. alpha-ribazole 5-phosphate phosphatase (rxn03150_c0), EC 3.1.3.73
   H2O + alpha-Ribazole 5'-phosphate -> Phosphate + alpha-Ribazole  (cytosol)

10. L-Glutamate:tRNA(Glu) ligase (AMP-forming) (rxn06937_c0), EC 6.1.1.17, 6.1.1.24
   tRNA-Glu + ATP + L-Glutamate -> L-Glutamyl-tRNA-Glu + PPi + AMP + H+  (cytosol)
   Genes: CCX73035.1 or CCX73035.1

11. L-glutamate-semialdehyde: NADP+ oxidoreductase(L-glutamyl-tRNA(Glu)-forming) (rxn06591_c0), EC 1.2.1.70
   NADPH + H+ + L-Glutamyl-tRNA-Glu -> NADP + L-Glutamate1-semialdehyde + tRNA-Glu  (cytosol)

12. (S)-4-Amino-5-oxopentanoate 4,5-aminomutase (rxn01629_c0), EC 5.4.3.8
   L-Glutamate1-semialdehyde -> 5-Aminolevulinate  (cytosol)

13. 5-aminolevulinate hydro-lyase (adding 5-aminolevulinate and cyclizing; porphobilinogen-forming) (rxn00029_c0), EC 4.2.1.24
   2 5-Aminolevulinate -> 2 H2O + H+ + Porphobilinogen  (cytosol)

14. porphobilinogen:(4-[2-carboxyethyl]-3-[carboxymethyl]pyrrol-2-yl)methyltransferase (hydrolysing) (rxn00060_c0), EC 2.5.1.61, 4.3.1.8
   4 Porphobilinogen + H2O -> Hydroxymethylbilane + 4 NH3  (cytosol)

15. Hydroxymethylbilane hydro-lyase(cyclizing) (rxn02264_c0), EC 4.2.1.75
   Hydroxymethylbilane -> UroporphyrinogenIII + H2O  (cytosol)

16. S-Adenosyl-L-methionine:uroporphyrin-III C-methyltransferase (rxn02287_c0), EC 2.1.1.107
   2 S-Adenosyl-L-methionine + UroporphyrinogenIII -> 2 S-Adenosyl-homocysteine + H+ + Precorrin 2  (cytosol)

17. S-Adenosyl-L-methionine:uroporphyrin-III C-methyltransferase (rxn02774_c0), EC 1.3.1.76
   Precorrin 2 + NAD -> Sirohydrochlorin + NADH + 2 H+  (cytosol)

18. S-Adenosyl-L-methionine:uroporphyrin-III C-methyltransferase (rxn02056_c0), EC 4.99.1.4
   Sirohydrochlorin + Fe2+ -> 2 H+ + Siroheme  (cytosol)